A KEGG organism pathway
Organism: Rickettsia prowazekii BuV67-CWPP (Prokaryotes > Bacteria > Alphaproteobacteria > Rickettsia)
Projected from a reference pathway through KEGG orthologs, so not all of it need apply to this organism.

## Genes
MA1_03600: endonuclease III [K10773; EC 3.2.2.-, 4.2.99.18]
MA1_01705: 3-methyladenine DNA glycosylase [K03652; EC 3.2.2.21]
MA1_04085: hypothetical protein [K21929; EC 3.2.2.27]
MA1_01260: exodeoxyribonuclease III [K01142; EC 3.1.11.2]
MA1_03240: exodeoxyribonuclease III [K01142; EC 3.1.11.2]
MA1_02530: single-stranded-DNA-specific exonuclease RecJ [K07462; EC 3.1.-.-]
ligA (MA1_03490): NAD-dependent DNA ligase LigA [K01972; EC 6.5.1.2]

Name of this pathway: Base excision repair - Rickettsia prowazekii BuV67-CWPP
KEGG pathway rpo03410
Class: Genetic Information Processing > Replication and repair
